Reactions with no subsystem in an organism or community that the file does not name (part 74 of 107)
Subsystem of modelKMX_EST (edkerk/pcSecYeastSpecies), a genome-scale metabolic model of an organism or community that the file does not name. It holds 17129 reactions and 738 genes.

reaction | equation | compartment | EC | gene rule | PMID
r_KLMA_30075_peptide_translation | 967 ATP + 1934 H2O + 967 GTP + 33 Val-tRNA(Val) + 31 Ile-tRNA(Ile) + 53 Leu-tRNA(Leu) + 7 Trp-tRNA(Trp) + 13 Met-tRNA(Met) + 4 Cys-tRNA(Cys) + 13 His-tRNA(His) + 10 Tyr-tRNA(Tyr) + 48 Ala-tRNA(Ala) + 16 Asn-tRNA(Asn) + 18 Gln-tRNA(Gln) + 21 Gly-tRNA(Gly) + 24 Lys-tRNA(Lys) + 22 Phe-tRNA(Phe) + 16 Pro-tRNA(Pro) + 33 Ser-tRNA(Ser) + 30 Thr-tRNA(Thr) + 27 Asp-tRNA(Asp) + 28 s_0428 + 36 s_0748 -> 1934 H+ + 967 ADP + 1934 phosphate + 967 GDP + 33 tRNA(Val), cytoplasmic + 31 tRNA(Ile), cytoplasmic + 53 tRNA(Leu), cytoplasmic + 7 tRNA(Trp), cytoplasmic + 13 tRNA(Met), cytoplasmic + 4 tRNA(Cys), cytoplasmic + 13 tRNA(His), cytoplasmic + 10 tRNA(Tyr), cytoplasmic + 48 tRNA(Ala), cytoplasmic + 16 tRNA(Asn), cytoplasmic + 18 tRNA(Gln), cytoplasmic + 21 tRNA(Gly), cytoplasmic + 24 tRNA(Lys), cytoplasmic + 22 tRNA(Phe), cytoplasmic + 16 tRNA(Pro), cytoplasmic + 33 tRNA(Ser), cytoplasmic + 30 tRNA(Thr), cytoplasmic + 27 tRNA(Asp), cytoplasmic + KLMA 30075 peptide + 28 s_1583 + 36 s_1591 | cytoplasm | - | - | -
r_KLMA_30086_peptide_translation | 579 ATP + 1158 H2O + 579 GTP + 22 Val-tRNA(Val) + 9 Ile-tRNA(Ile) + 27 Leu-tRNA(Leu) + 2 Trp-tRNA(Trp) + 6 Met-tRNA(Met) + 5 Cys-tRNA(Cys) + 14 His-tRNA(His) + 12 Tyr-tRNA(Tyr) + 18 Ala-tRNA(Ala) + 15 Asn-tRNA(Asn) + 8 Gln-tRNA(Gln) + 25 Gly-tRNA(Gly) + 15 Lys-tRNA(Lys) + 14 Phe-tRNA(Phe) + 7 Pro-tRNA(Pro) + 13 Ser-tRNA(Ser) + 21 Thr-tRNA(Thr) + 14 Asp-tRNA(Asp) + 14 s_0428 + 28 s_0748 -> 1158 H+ + 579 ADP + 1158 phosphate + 579 GDP + 22 tRNA(Val), cytoplasmic + 9 tRNA(Ile), cytoplasmic + 27 tRNA(Leu), cytoplasmic + 2 tRNA(Trp), cytoplasmic + 6 tRNA(Met), cytoplasmic + 5 tRNA(Cys), cytoplasmic + 14 tRNA(His), cytoplasmic + 12 tRNA(Tyr), cytoplasmic + 18 tRNA(Ala), cytoplasmic + 15 tRNA(Asn), cytoplasmic + 8 tRNA(Gln), cytoplasmic + 25 tRNA(Gly), cytoplasmic + 15 tRNA(Lys), cytoplasmic + 14 tRNA(Phe), cytoplasmic + 7 tRNA(Pro), cytoplasmic + 13 tRNA(Ser), cytoplasmic + 21 tRNA(Thr), cytoplasmic + 14 tRNA(Asp), cytoplasmic + KLMA 30086 peptide + 14 s_1583 + 28 s_1591 | cytoplasm | - | - | -
r_KLMA_30088_peptide_translation | 1405 ATP + 2810 H2O + 1405 GTP + 53 Val-tRNA(Val) + 48 Ile-tRNA(Ile) + 58 Leu-tRNA(Leu) + 11 Trp-tRNA(Trp) + 19 Met-tRNA(Met) + 7 Cys-tRNA(Cys) + 19 His-tRNA(His) + 32 Tyr-tRNA(Tyr) + 53 Ala-tRNA(Ala) + 31 Asn-tRNA(Asn) + 19 Gln-tRNA(Gln) + 53 Gly-tRNA(Gly) + 64 Lys-tRNA(Lys) + 17 Phe-tRNA(Phe) + 28 Pro-tRNA(Pro) + 33 Ser-tRNA(Ser) + 44 Thr-tRNA(Thr) + 34 Asp-tRNA(Asp) + 23 s_0428 + 56 s_0748 -> 2810 H+ + 1405 ADP + 2810 phosphate + 1405 GDP + 53 tRNA(Val), cytoplasmic + 48 tRNA(Ile), cytoplasmic + 58 tRNA(Leu), cytoplasmic + 11 tRNA(Trp), cytoplasmic + 19 tRNA(Met), cytoplasmic + 7 tRNA(Cys), cytoplasmic + 19 tRNA(His), cytoplasmic + 32 tRNA(Tyr), cytoplasmic + 53 tRNA(Ala), cytoplasmic + 31 tRNA(Asn), cytoplasmic + 19 tRNA(Gln), cytoplasmic + 53 tRNA(Gly), cytoplasmic + 64 tRNA(Lys), cytoplasmic + 17 tRNA(Phe), cytoplasmic + 28 tRNA(Pro), cytoplasmic + 33 tRNA(Ser), cytoplasmic + 44 tRNA(Thr), cytoplasmic + 34 tRNA(Asp), cytoplasmic + KLMA 30088 peptide + 23 s_1583 + 56 s_1591 | cytoplasm | - | - | -
r_KLMA_30089_peptide_translation | 869 ATP + 1738 H2O + 869 GTP + 25 Val-tRNA(Val) + 23 Ile-tRNA(Ile) + 35 Leu-tRNA(Leu) + 12 Trp-tRNA(Trp) + 12 Met-tRNA(Met) + 3 Cys-tRNA(Cys) + 17 His-tRNA(His) + 18 Tyr-tRNA(Tyr) + 16 Ala-tRNA(Ala) + 30 Asn-tRNA(Asn) + 9 Gln-tRNA(Gln) + 33 Gly-tRNA(Gly) + 23 Lys-tRNA(Lys) + 31 Phe-tRNA(Phe) + 23 Pro-tRNA(Pro) + 48 Ser-tRNA(Ser) + 15 Thr-tRNA(Thr) + 18 Asp-tRNA(Asp) + 26 s_0428 + 17 s_0748 -> 1738 H+ + 869 ADP + 1738 phosphate + 869 GDP + 25 tRNA(Val), cytoplasmic + 23 tRNA(Ile), cytoplasmic + 35 tRNA(Leu), cytoplasmic + 12 tRNA(Trp), cytoplasmic + 12 tRNA(Met), cytoplasmic + 3 tRNA(Cys), cytoplasmic + 17 tRNA(His), cytoplasmic + 18 tRNA(Tyr), cytoplasmic + 16 tRNA(Ala), cytoplasmic + 30 tRNA(Asn), cytoplasmic + 9 tRNA(Gln), cytoplasmic + 33 tRNA(Gly), cytoplasmic + 23 tRNA(Lys), cytoplasmic + 31 tRNA(Phe), cytoplasmic + 23 tRNA(Pro), cytoplasmic + 48 tRNA(Ser), cytoplasmic + 15 tRNA(Thr), cytoplasmic + 18 tRNA(Asp), cytoplasmic + KLMA 30089 peptide + 26 s_1583 + 17 s_1591 | cytoplasm | - | - | -
r_KLMA_30093_peptide_translation | 641 ATP + 1282 H2O + 641 GTP + 27 Val-tRNA(Val) + 24 Ile-tRNA(Ile) + 27 Leu-tRNA(Leu) + Trp-tRNA(Trp) + 8 Met-tRNA(Met) + 4 Cys-tRNA(Cys) + 8 His-tRNA(His) + 13 Tyr-tRNA(Tyr) + 25 Ala-tRNA(Ala) + 20 Asn-tRNA(Asn) + 14 Gln-tRNA(Gln) + 32 Gly-tRNA(Gly) + 20 Lys-tRNA(Lys) + 18 Phe-tRNA(Phe) + 10 Pro-tRNA(Pro) + 21 Ser-tRNA(Ser) + 19 Thr-tRNA(Thr) + 6 Asp-tRNA(Asp) + 12 s_0428 + 11 s_0748 -> 1282 H+ + 641 ADP + 1282 phosphate + 641 GDP + 27 tRNA(Val), cytoplasmic + 24 tRNA(Ile), cytoplasmic + 27 tRNA(Leu), cytoplasmic + tRNA(Trp), cytoplasmic + 8 tRNA(Met), cytoplasmic + 4 tRNA(Cys), cytoplasmic + 8 tRNA(His), cytoplasmic + 13 tRNA(Tyr), cytoplasmic + 25 tRNA(Ala), cytoplasmic + 20 tRNA(Asn), cytoplasmic + 14 tRNA(Gln), cytoplasmic + 32 tRNA(Gly), cytoplasmic + 20 tRNA(Lys), cytoplasmic + 18 tRNA(Phe), cytoplasmic + 10 tRNA(Pro), cytoplasmic + 21 tRNA(Ser), cytoplasmic + 19 tRNA(Thr), cytoplasmic + 6 tRNA(Asp), cytoplasmic + KLMA 30093 peptide + 12 s_1583 + 11 s_1591 | cytoplasm | - | - | -
r_KLMA_30099_peptide_translation | 1135 ATP + 2270 H2O + 1135 GTP + 37 Val-tRNA(Val) + 36 Ile-tRNA(Ile) + 44 Leu-tRNA(Leu) + 5 Trp-tRNA(Trp) + 6 Met-tRNA(Met) + 5 Cys-tRNA(Cys) + 13 His-tRNA(His) + 27 Tyr-tRNA(Tyr) + 42 Ala-tRNA(Ala) + 23 Asn-tRNA(Asn) + 20 Gln-tRNA(Gln) + 56 Gly-tRNA(Gly) + 40 Lys-tRNA(Lys) + 27 Phe-tRNA(Phe) + 27 Pro-tRNA(Pro) + 34 Ser-tRNA(Ser) + 37 Thr-tRNA(Thr) + 30 Asp-tRNA(Asp) + 19 s_0428 + 39 s_0748 -> 2270 H+ + 1135 ADP + 2270 phosphate + 1135 GDP + 37 tRNA(Val), cytoplasmic + 36 tRNA(Ile), cytoplasmic + 44 tRNA(Leu), cytoplasmic + 5 tRNA(Trp), cytoplasmic + 6 tRNA(Met), cytoplasmic + 5 tRNA(Cys), cytoplasmic + 13 tRNA(His), cytoplasmic + 27 tRNA(Tyr), cytoplasmic + 42 tRNA(Ala), cytoplasmic + 23 tRNA(Asn), cytoplasmic + 20 tRNA(Gln), cytoplasmic + 56 tRNA(Gly), cytoplasmic + 40 tRNA(Lys), cytoplasmic + 27 tRNA(Phe), cytoplasmic + 27 tRNA(Pro), cytoplasmic + 34 tRNA(Ser), cytoplasmic + 37 tRNA(Thr), cytoplasmic + 30 tRNA(Asp), cytoplasmic + KLMA 30099 peptide + 19 s_1583 + 39 s_1591 | cytoplasm | - | - | -
r_KLMA_30105_peptide_translation | 1403 ATP + 2806 H2O + 1403 GTP + 52 Val-tRNA(Val) + 43 Ile-tRNA(Ile) + 56 Leu-tRNA(Leu) + 7 Trp-tRNA(Trp) + 21 Met-tRNA(Met) + 2 Cys-tRNA(Cys) + 20 His-tRNA(His) + 14 Tyr-tRNA(Tyr) + 68 Ala-tRNA(Ala) + 30 Asn-tRNA(Asn) + 36 Gln-tRNA(Gln) + 54 Gly-tRNA(Gly) + 43 Lys-tRNA(Lys) + 21 Phe-tRNA(Phe) + 45 Pro-tRNA(Pro) + 43 Ser-tRNA(Ser) + 42 Thr-tRNA(Thr) + 33 Asp-tRNA(Asp) + 33 s_0428 + 38 s_0748 -> 2806 H+ + 1403 ADP + 2806 phosphate + 1403 GDP + 52 tRNA(Val), cytoplasmic + 43 tRNA(Ile), cytoplasmic + 56 tRNA(Leu), cytoplasmic + 7 tRNA(Trp), cytoplasmic + 21 tRNA(Met), cytoplasmic + 2 tRNA(Cys), cytoplasmic + 20 tRNA(His), cytoplasmic + 14 tRNA(Tyr), cytoplasmic + 68 tRNA(Ala), cytoplasmic + 30 tRNA(Asn), cytoplasmic + 36 tRNA(Gln), cytoplasmic + 54 tRNA(Gly), cytoplasmic + 43 tRNA(Lys), cytoplasmic + 21 tRNA(Phe), cytoplasmic + 45 tRNA(Pro), cytoplasmic + 43 tRNA(Ser), cytoplasmic + 42 tRNA(Thr), cytoplasmic + 33 tRNA(Asp), cytoplasmic + KLMA 30105 peptide + 33 s_1583 + 38 s_1591 | cytoplasm | - | - | -
r_KLMA_30107_peptide_translation | 1045 ATP + 2090 H2O + 1045 GTP + 28 Val-tRNA(Val) + 48 Ile-tRNA(Ile) + 42 Leu-tRNA(Leu) + 5 Trp-tRNA(Trp) + 9 Met-tRNA(Met) + 9 Cys-tRNA(Cys) + 10 His-tRNA(His) + 19 Tyr-tRNA(Tyr) + 35 Ala-tRNA(Ala) + 19 Asn-tRNA(Asn) + 13 Gln-tRNA(Gln) + 32 Gly-tRNA(Gly) + 40 Lys-tRNA(Lys) + 30 Phe-tRNA(Phe) + 26 Pro-tRNA(Pro) + 37 Ser-tRNA(Ser) + 31 Thr-tRNA(Thr) + 26 Asp-tRNA(Asp) + 25 s_0428 + 38 s_0748 -> 2090 H+ + 1045 ADP + 2090 phosphate + 1045 GDP + 28 tRNA(Val), cytoplasmic + 48 tRNA(Ile), cytoplasmic + 42 tRNA(Leu), cytoplasmic + 5 tRNA(Trp), cytoplasmic + 9 tRNA(Met), cytoplasmic + 9 tRNA(Cys), cytoplasmic + 10 tRNA(His), cytoplasmic + 19 tRNA(Tyr), cytoplasmic + 35 tRNA(Ala), cytoplasmic + 19 tRNA(Asn), cytoplasmic + 13 tRNA(Gln), cytoplasmic + 32 tRNA(Gly), cytoplasmic + 40 tRNA(Lys), cytoplasmic + 30 tRNA(Phe), cytoplasmic + 26 tRNA(Pro), cytoplasmic + 37 tRNA(Ser), cytoplasmic + 31 tRNA(Thr), cytoplasmic + 26 tRNA(Asp), cytoplasmic + KLMA 30107 peptide + 25 s_1583 + 38 s_1591 | cytoplasm | - | - | -
r_KLMA_30111_peptide_translation | 875 ATP + 1750 H2O + 875 GTP + 37 Val-tRNA(Val) + 25 Ile-tRNA(Ile) + 50 Leu-tRNA(Leu) + 5 Trp-tRNA(Trp) + 6 Met-tRNA(Met) + 9 Cys-tRNA(Cys) + 16 His-tRNA(His) + 11 Tyr-tRNA(Tyr) + 28 Ala-tRNA(Ala) + 20 Asn-tRNA(Asn) + 27 Gln-tRNA(Gln) + 33 Gly-tRNA(Gly) + 26 Lys-tRNA(Lys) + 12 Phe-tRNA(Phe) + 16 Pro-tRNA(Pro) + 34 Ser-tRNA(Ser) + 26 Thr-tRNA(Thr) + 21 Asp-tRNA(Asp) + 13 s_0428 + 22 s_0748 -> 1750 H+ + 875 ADP + 1750 phosphate + 875 GDP + 37 tRNA(Val), cytoplasmic + 25 tRNA(Ile), cytoplasmic + 50 tRNA(Leu), cytoplasmic + 5 tRNA(Trp), cytoplasmic + 6 tRNA(Met), cytoplasmic + 9 tRNA(Cys), cytoplasmic + 16 tRNA(His), cytoplasmic + 11 tRNA(Tyr), cytoplasmic + 28 tRNA(Ala), cytoplasmic + 20 tRNA(Asn), cytoplasmic + 27 tRNA(Gln), cytoplasmic + 33 tRNA(Gly), cytoplasmic + 26 tRNA(Lys), cytoplasmic + 12 tRNA(Phe), cytoplasmic + 16 tRNA(Pro), cytoplasmic + 34 tRNA(Ser), cytoplasmic + 26 tRNA(Thr), cytoplasmic + 21 tRNA(Asp), cytoplasmic + KLMA 30111 peptide + 13 s_1583 + 22 s_1591 | cytoplasm | - | - | -
r_KLMA_30124_peptide_translation | 365 ATP + 730 H2O + 365 GTP + 16 Val-tRNA(Val) + 10 Ile-tRNA(Ile) + 25 Leu-tRNA(Leu) + 3 Trp-tRNA(Trp) + 5 Met-tRNA(Met) + Cys-tRNA(Cys) + 4 His-tRNA(His) + 9 Tyr-tRNA(Tyr) + 12 Ala-tRNA(Ala) + 8 Asn-tRNA(Asn) + 5 Gln-tRNA(Gln) + 16 Gly-tRNA(Gly) + 9 Lys-tRNA(Lys) + 10 Phe-tRNA(Phe) + 6 Pro-tRNA(Pro) + 13 Ser-tRNA(Ser) + 14 Thr-tRNA(Thr) + 2 Asp-tRNA(Asp) + 8 s_0428 + 6 s_0748 -> 730 H+ + 365 ADP + 730 phosphate + 365 GDP + 16 tRNA(Val), cytoplasmic + 10 tRNA(Ile), cytoplasmic + 25 tRNA(Leu), cytoplasmic + 3 tRNA(Trp), cytoplasmic + 5 tRNA(Met), cytoplasmic + tRNA(Cys), cytoplasmic + 4 tRNA(His), cytoplasmic + 9 tRNA(Tyr), cytoplasmic + 12 tRNA(Ala), cytoplasmic + 8 tRNA(Asn), cytoplasmic + 5 tRNA(Gln), cytoplasmic + 16 tRNA(Gly), cytoplasmic + 9 tRNA(Lys), cytoplasmic + 10 tRNA(Phe), cytoplasmic + 6 tRNA(Pro), cytoplasmic + 13 tRNA(Ser), cytoplasmic + 14 tRNA(Thr), cytoplasmic + 2 tRNA(Asp), cytoplasmic + KLMA 30124 peptide + 8 s_1583 + 6 s_1591 | cytoplasm | - | - | -
r_KLMA_30136_peptide_translation | 979 ATP + 1958 H2O + 979 GTP + 37 Val-tRNA(Val) + 38 Ile-tRNA(Ile) + 37 Leu-tRNA(Leu) + 3 Trp-tRNA(Trp) + 9 Met-tRNA(Met) + 6 Cys-tRNA(Cys) + 12 His-tRNA(His) + 12 Tyr-tRNA(Tyr) + 39 Ala-tRNA(Ala) + 20 Asn-tRNA(Asn) + 16 Gln-tRNA(Gln) + 48 Gly-tRNA(Gly) + 37 Lys-tRNA(Lys) + 25 Phe-tRNA(Phe) + 20 Pro-tRNA(Pro) + 33 Ser-tRNA(Ser) + 27 Thr-tRNA(Thr) + 25 Asp-tRNA(Asp) + 12 s_0428 + 33 s_0748 -> 1958 H+ + 979 ADP + 1958 phosphate + 979 GDP + 37 tRNA(Val), cytoplasmic + 38 tRNA(Ile), cytoplasmic + 37 tRNA(Leu), cytoplasmic + 3 tRNA(Trp), cytoplasmic + 9 tRNA(Met), cytoplasmic + 6 tRNA(Cys), cytoplasmic + 12 tRNA(His), cytoplasmic + 12 tRNA(Tyr), cytoplasmic + 39 tRNA(Ala), cytoplasmic + 20 tRNA(Asn), cytoplasmic + 16 tRNA(Gln), cytoplasmic + 48 tRNA(Gly), cytoplasmic + 37 tRNA(Lys), cytoplasmic + 25 tRNA(Phe), cytoplasmic + 20 tRNA(Pro), cytoplasmic + 33 tRNA(Ser), cytoplasmic + 27 tRNA(Thr), cytoplasmic + 25 tRNA(Asp), cytoplasmic + KLMA 30136 peptide + 12 s_1583 + 33 s_1591 | cytoplasm | - | - | -
r_KLMA_30148_peptide_translation | 593 ATP + 1186 H2O + 593 GTP + 25 Val-tRNA(Val) + 19 Ile-tRNA(Ile) + 36 Leu-tRNA(Leu) + Trp-tRNA(Trp) + 5 Met-tRNA(Met) + 4 Cys-tRNA(Cys) + 10 His-tRNA(His) + 5 Tyr-tRNA(Tyr) + 18 Ala-tRNA(Ala) + 13 Asn-tRNA(Asn) + 15 Gln-tRNA(Gln) + 12 Gly-tRNA(Gly) + 14 Lys-tRNA(Lys) + 7 Phe-tRNA(Phe) + 18 Pro-tRNA(Pro) + 28 Ser-tRNA(Ser) + 15 Thr-tRNA(Thr) + 14 Asp-tRNA(Asp) + 18 s_0428 + 19 s_0748 -> 1186 H+ + 593 ADP + 1186 phosphate + 593 GDP + 25 tRNA(Val), cytoplasmic + 19 tRNA(Ile), cytoplasmic + 36 tRNA(Leu), cytoplasmic + tRNA(Trp), cytoplasmic + 5 tRNA(Met), cytoplasmic + 4 tRNA(Cys), cytoplasmic + 10 tRNA(His), cytoplasmic + 5 tRNA(Tyr), cytoplasmic + 18 tRNA(Ala), cytoplasmic + 13 tRNA(Asn), cytoplasmic + 15 tRNA(Gln), cytoplasmic + 12 tRNA(Gly), cytoplasmic + 14 tRNA(Lys), cytoplasmic + 7 tRNA(Phe), cytoplasmic + 18 tRNA(Pro), cytoplasmic + 28 tRNA(Ser), cytoplasmic + 15 tRNA(Thr), cytoplasmic + 14 tRNA(Asp), cytoplasmic + KLMA 30148 peptide + 18 s_1583 + 19 s_1591 | cytoplasm | - | - | -
r_KLMA_30149_peptide_translation | 833 ATP + 1666 H2O + 833 GTP + 30 Val-tRNA(Val) + 32 Ile-tRNA(Ile) + 30 Leu-tRNA(Leu) + 5 Trp-tRNA(Trp) + 12 Met-tRNA(Met) + Cys-tRNA(Cys) + 10 His-tRNA(His) + 16 Tyr-tRNA(Tyr) + 27 Ala-tRNA(Ala) + 14 Asn-tRNA(Asn) + 14 Gln-tRNA(Gln) + 27 Gly-tRNA(Gly) + 37 Lys-tRNA(Lys) + 18 Phe-tRNA(Phe) + 12 Pro-tRNA(Pro) + 22 Ser-tRNA(Ser) + 34 Thr-tRNA(Thr) + 31 Asp-tRNA(Asp) + 15 s_0428 + 29 s_0748 -> 1666 H+ + 833 ADP + 1666 phosphate + 833 GDP + 30 tRNA(Val), cytoplasmic + 32 tRNA(Ile), cytoplasmic + 30 tRNA(Leu), cytoplasmic + 5 tRNA(Trp), cytoplasmic + 12 tRNA(Met), cytoplasmic + tRNA(Cys), cytoplasmic + 10 tRNA(His), cytoplasmic + 16 tRNA(Tyr), cytoplasmic + 27 tRNA(Ala), cytoplasmic + 14 tRNA(Asn), cytoplasmic + 14 tRNA(Gln), cytoplasmic + 27 tRNA(Gly), cytoplasmic + 37 tRNA(Lys), cytoplasmic + 18 tRNA(Phe), cytoplasmic + 12 tRNA(Pro), cytoplasmic + 22 tRNA(Ser), cytoplasmic + 34 tRNA(Thr), cytoplasmic + 31 tRNA(Asp), cytoplasmic + KLMA 30149 peptide + 15 s_1583 + 29 s_1591 | cytoplasm | - | - | -
r_KLMA_30152_peptide_translation | 1393 ATP + 2786 H2O + 1393 GTP + 38 Val-tRNA(Val) + 47 Ile-tRNA(Ile) + 70 Leu-tRNA(Leu) + 4 Trp-tRNA(Trp) + 19 Met-tRNA(Met) + 10 Cys-tRNA(Cys) + 13 His-tRNA(His) + 31 Tyr-tRNA(Tyr) + 28 Ala-tRNA(Ala) + 48 Asn-tRNA(Asn) + 29 Gln-tRNA(Gln) + 45 Gly-tRNA(Gly) + 44 Lys-tRNA(Lys) + 40 Phe-tRNA(Phe) + 27 Pro-tRNA(Pro) + 59 Ser-tRNA(Ser) + 25 Thr-tRNA(Thr) + 48 Asp-tRNA(Asp) + 28 s_0428 + 43 s_0748 -> 2786 H+ + 1393 ADP + 2786 phosphate + 1393 GDP + 38 tRNA(Val), cytoplasmic + 47 tRNA(Ile), cytoplasmic + 70 tRNA(Leu), cytoplasmic + 4 tRNA(Trp), cytoplasmic + 19 tRNA(Met), cytoplasmic + 10 tRNA(Cys), cytoplasmic + 13 tRNA(His), cytoplasmic + 31 tRNA(Tyr), cytoplasmic + 28 tRNA(Ala), cytoplasmic + 48 tRNA(Asn), cytoplasmic + 29 tRNA(Gln), cytoplasmic + 45 tRNA(Gly), cytoplasmic + 44 tRNA(Lys), cytoplasmic + 40 tRNA(Phe), cytoplasmic + 27 tRNA(Pro), cytoplasmic + 59 tRNA(Ser), cytoplasmic + 25 tRNA(Thr), cytoplasmic + 48 tRNA(Asp), cytoplasmic + KLMA 30152 peptide + 28 s_1583 + 43 s_1591 | cytoplasm | - | - | -
r_KLMA_30154_peptide_translation | 1339 ATP + 2678 H2O + 1339 GTP + 39 Val-tRNA(Val) + 37 Ile-tRNA(Ile) + 61 Leu-tRNA(Leu) + 10 Trp-tRNA(Trp) + 16 Met-tRNA(Met) + 5 Cys-tRNA(Cys) + 22 His-tRNA(His) + 30 Tyr-tRNA(Tyr) + 40 Ala-tRNA(Ala) + 45 Asn-tRNA(Asn) + 16 Gln-tRNA(Gln) + 32 Gly-tRNA(Gly) + 32 Lys-tRNA(Lys) + 35 Phe-tRNA(Phe) + 32 Pro-tRNA(Pro) + 43 Ser-tRNA(Ser) + 32 Thr-tRNA(Thr) + 42 Asp-tRNA(Asp) + 43 s_0428 + 57 s_0748 -> 2678 H+ + 1339 ADP + 2678 phosphate + 1339 GDP + 39 tRNA(Val), cytoplasmic + 37 tRNA(Ile), cytoplasmic + 61 tRNA(Leu), cytoplasmic + 10 tRNA(Trp), cytoplasmic + 16 tRNA(Met), cytoplasmic + 5 tRNA(Cys), cytoplasmic + 22 tRNA(His), cytoplasmic + 30 tRNA(Tyr), cytoplasmic + 40 tRNA(Ala), cytoplasmic + 45 tRNA(Asn), cytoplasmic + 16 tRNA(Gln), cytoplasmic + 32 tRNA(Gly), cytoplasmic + 32 tRNA(Lys), cytoplasmic + 35 tRNA(Phe), cytoplasmic + 32 tRNA(Pro), cytoplasmic + 43 tRNA(Ser), cytoplasmic + 32 tRNA(Thr), cytoplasmic + 42 tRNA(Asp), cytoplasmic + KLMA 30154 peptide + 43 s_1583 + 57 s_1591 | cytoplasm | - | - | -
r_KLMA_30155_peptide_translation | 1119 ATP + 2238 H2O + 1119 GTP + 26 Val-tRNA(Val) + 25 Ile-tRNA(Ile) + 51 Leu-tRNA(Leu) + 18 Trp-tRNA(Trp) + 11 Met-tRNA(Met) + 8 Cys-tRNA(Cys) + 22 His-tRNA(His) + 20 Tyr-tRNA(Tyr) + 19 Ala-tRNA(Ala) + 32 Asn-tRNA(Asn) + 23 Gln-tRNA(Gln) + 33 Gly-tRNA(Gly) + 31 Lys-tRNA(Lys) + 31 Phe-tRNA(Phe) + 38 Pro-tRNA(Pro) + 54 Ser-tRNA(Ser) + 32 Thr-tRNA(Thr) + 25 Asp-tRNA(Asp) + 24 s_0428 + 36 s_0748 -> 2238 H+ + 1119 ADP + 2238 phosphate + 1119 GDP + 26 tRNA(Val), cytoplasmic + 25 tRNA(Ile), cytoplasmic + 51 tRNA(Leu), cytoplasmic + 18 tRNA(Trp), cytoplasmic + 11 tRNA(Met), cytoplasmic + 8 tRNA(Cys), cytoplasmic + 22 tRNA(His), cytoplasmic + 20 tRNA(Tyr), cytoplasmic + 19 tRNA(Ala), cytoplasmic + 32 tRNA(Asn), cytoplasmic + 23 tRNA(Gln), cytoplasmic + 33 tRNA(Gly), cytoplasmic + 31 tRNA(Lys), cytoplasmic + 31 tRNA(Phe), cytoplasmic + 38 tRNA(Pro), cytoplasmic + 54 tRNA(Ser), cytoplasmic + 32 tRNA(Thr), cytoplasmic + 25 tRNA(Asp), cytoplasmic + KLMA 30155 peptide + 24 s_1583 + 36 s_1591 | cytoplasm | - | - | -
r_KLMA_30158_peptide_translation | 437 ATP + 874 H2O + 437 GTP + 23 Val-tRNA(Val) + 17 Ile-tRNA(Ile) + 26 Leu-tRNA(Leu) + 3 Trp-tRNA(Trp) + 7 Met-tRNA(Met) + Cys-tRNA(Cys) + 2 His-tRNA(His) + 17 Tyr-tRNA(Tyr) + 24 Ala-tRNA(Ala) + 7 Asn-tRNA(Asn) + 5 Gln-tRNA(Gln) + 10 Gly-tRNA(Gly) + 15 Lys-tRNA(Lys) + 13 Phe-tRNA(Phe) + 9 Pro-tRNA(Pro) + 12 Ser-tRNA(Ser) + 10 Thr-tRNA(Thr) + 2 Asp-tRNA(Asp) + 7 s_0428 + 8 s_0748 -> 874 H+ + 437 ADP + 874 phosphate + 437 GDP + 23 tRNA(Val), cytoplasmic + 17 tRNA(Ile), cytoplasmic + 26 tRNA(Leu), cytoplasmic + 3 tRNA(Trp), cytoplasmic + 7 tRNA(Met), cytoplasmic + tRNA(Cys), cytoplasmic + 2 tRNA(His), cytoplasmic + 17 tRNA(Tyr), cytoplasmic + 24 tRNA(Ala), cytoplasmic + 7 tRNA(Asn), cytoplasmic + 5 tRNA(Gln), cytoplasmic + 10 tRNA(Gly), cytoplasmic + 15 tRNA(Lys), cytoplasmic + 13 tRNA(Phe), cytoplasmic + 9 tRNA(Pro), cytoplasmic + 12 tRNA(Ser), cytoplasmic + 10 tRNA(Thr), cytoplasmic + 2 tRNA(Asp), cytoplasmic + KLMA 30158 peptide + 7 s_1583 + 8 s_1591 | cytoplasm | - | - | -
r_KLMA_30164_peptide_translation | 887 ATP + 1774 H2O + 887 GTP + 28 Val-tRNA(Val) + 36 Ile-tRNA(Ile) + 61 Leu-tRNA(Leu) + 7 Trp-tRNA(Trp) + 13 Met-tRNA(Met) + 6 Cys-tRNA(Cys) + 6 His-tRNA(His) + 17 Tyr-tRNA(Tyr) + 28 Ala-tRNA(Ala) + 19 Asn-tRNA(Asn) + 10 Gln-tRNA(Gln) + 24 Gly-tRNA(Gly) + 18 Lys-tRNA(Lys) + 37 Phe-tRNA(Phe) + 11 Pro-tRNA(Pro) + 47 Ser-tRNA(Ser) + 27 Thr-tRNA(Thr) + 15 Asp-tRNA(Asp) + 21 s_0428 + 12 s_0748 -> 1774 H+ + 887 ADP + 1774 phosphate + 887 GDP + 28 tRNA(Val), cytoplasmic + 36 tRNA(Ile), cytoplasmic + 61 tRNA(Leu), cytoplasmic + 7 tRNA(Trp), cytoplasmic + 13 tRNA(Met), cytoplasmic + 6 tRNA(Cys), cytoplasmic + 6 tRNA(His), cytoplasmic + 17 tRNA(Tyr), cytoplasmic + 28 tRNA(Ala), cytoplasmic + 19 tRNA(Asn), cytoplasmic + 10 tRNA(Gln), cytoplasmic + 24 tRNA(Gly), cytoplasmic + 18 tRNA(Lys), cytoplasmic + 37 tRNA(Phe), cytoplasmic + 11 tRNA(Pro), cytoplasmic + 47 tRNA(Ser), cytoplasmic + 27 tRNA(Thr), cytoplasmic + 15 tRNA(Asp), cytoplasmic + KLMA 30164 peptide + 21 s_1583 + 12 s_1591 | cytoplasm | - | - | -
r_KLMA_30168_peptide_translation | 683 ATP + 1366 H2O + 683 GTP + 23 Val-tRNA(Val) + 23 Ile-tRNA(Ile) + 25 Leu-tRNA(Leu) + Trp-tRNA(Trp) + 10 Met-tRNA(Met) + 7 Cys-tRNA(Cys) + 9 His-tRNA(His) + 7 Tyr-tRNA(Tyr) + 33 Ala-tRNA(Ala) + 19 Asn-tRNA(Asn) + 9 Gln-tRNA(Gln) + 14 Gly-tRNA(Gly) + 28 Lys-tRNA(Lys) + 22 Phe-tRNA(Phe) + 8 Pro-tRNA(Pro) + 25 Ser-tRNA(Ser) + 20 Thr-tRNA(Thr) + 23 Asp-tRNA(Asp) + 9 s_0428 + 26 s_0748 -> 1366 H+ + 683 ADP + 1366 phosphate + 683 GDP + 23 tRNA(Val), cytoplasmic + 23 tRNA(Ile), cytoplasmic + 25 tRNA(Leu), cytoplasmic + tRNA(Trp), cytoplasmic + 10 tRNA(Met), cytoplasmic + 7 tRNA(Cys), cytoplasmic + 9 tRNA(His), cytoplasmic + 7 tRNA(Tyr), cytoplasmic + 33 tRNA(Ala), cytoplasmic + 19 tRNA(Asn), cytoplasmic + 9 tRNA(Gln), cytoplasmic + 14 tRNA(Gly), cytoplasmic + 28 tRNA(Lys), cytoplasmic + 22 tRNA(Phe), cytoplasmic + 8 tRNA(Pro), cytoplasmic + 25 tRNA(Ser), cytoplasmic + 20 tRNA(Thr), cytoplasmic + 23 tRNA(Asp), cytoplasmic + KLMA 30168 peptide + 9 s_1583 + 26 s_1591 | cytoplasm | - | - | -
r_KLMA_30194_peptide_translation | 1843 ATP + 3686 H2O + 1843 GTP + 56 Val-tRNA(Val) + 57 Ile-tRNA(Ile) + 85 Leu-tRNA(Leu) + 9 Trp-tRNA(Trp) + 23 Met-tRNA(Met) + 12 Cys-tRNA(Cys) + 19 His-tRNA(His) + 34 Tyr-tRNA(Tyr) + 33 Ala-tRNA(Ala) + 44 Asn-tRNA(Asn) + 24 Gln-tRNA(Gln) + 42 Gly-tRNA(Gly) + 64 Lys-tRNA(Lys) + 47 Phe-tRNA(Phe) + 38 Pro-tRNA(Pro) + 95 Ser-tRNA(Ser) + 45 Thr-tRNA(Thr) + 71 Asp-tRNA(Asp) + 53 s_0428 + 70 s_0748 -> 3686 H+ + 1843 ADP + 3686 phosphate + 1843 GDP + 56 tRNA(Val), cytoplasmic + 57 tRNA(Ile), cytoplasmic + 85 tRNA(Leu), cytoplasmic + 9 tRNA(Trp), cytoplasmic + 23 tRNA(Met), cytoplasmic + 12 tRNA(Cys), cytoplasmic + 19 tRNA(His), cytoplasmic + 34 tRNA(Tyr), cytoplasmic + 33 tRNA(Ala), cytoplasmic + 44 tRNA(Asn), cytoplasmic + 24 tRNA(Gln), cytoplasmic + 42 tRNA(Gly), cytoplasmic + 64 tRNA(Lys), cytoplasmic + 47 tRNA(Phe), cytoplasmic + 38 tRNA(Pro), cytoplasmic + 95 tRNA(Ser), cytoplasmic + 45 tRNA(Thr), cytoplasmic + 71 tRNA(Asp), cytoplasmic + KLMA 30194 peptide + 53 s_1583 + 70 s_1591 | cytoplasm | - | - | -
r_KLMA_30196_peptide_translation | 1161 ATP + 2322 H2O + 1161 GTP + 23 Val-tRNA(Val) + 48 Ile-tRNA(Ile) + 50 Leu-tRNA(Leu) + 12 Trp-tRNA(Trp) + 11 Met-tRNA(Met) + 9 Cys-tRNA(Cys) + 15 His-tRNA(His) + 28 Tyr-tRNA(Tyr) + 34 Ala-tRNA(Ala) + 41 Asn-tRNA(Asn) + 22 Gln-tRNA(Gln) + 29 Gly-tRNA(Gly) + 42 Lys-tRNA(Lys) + 22 Phe-tRNA(Phe) + 29 Pro-tRNA(Pro) + 42 Ser-tRNA(Ser) + 30 Thr-tRNA(Thr) + 32 Asp-tRNA(Asp) + 26 s_0428 + 35 s_0748 -> 2322 H+ + 1161 ADP + 2322 phosphate + 1161 GDP + 23 tRNA(Val), cytoplasmic + 48 tRNA(Ile), cytoplasmic + 50 tRNA(Leu), cytoplasmic + 12 tRNA(Trp), cytoplasmic + 11 tRNA(Met), cytoplasmic + 9 tRNA(Cys), cytoplasmic + 15 tRNA(His), cytoplasmic + 28 tRNA(Tyr), cytoplasmic + 34 tRNA(Ala), cytoplasmic + 41 tRNA(Asn), cytoplasmic + 22 tRNA(Gln), cytoplasmic + 29 tRNA(Gly), cytoplasmic + 42 tRNA(Lys), cytoplasmic + 22 tRNA(Phe), cytoplasmic + 29 tRNA(Pro), cytoplasmic + 42 tRNA(Ser), cytoplasmic + 30 tRNA(Thr), cytoplasmic + 32 tRNA(Asp), cytoplasmic + KLMA 30196 peptide + 26 s_1583 + 35 s_1591 | cytoplasm | - | - | -
r_KLMA_30199_peptide_translation | 813 ATP + 1626 H2O + 813 GTP + 21 Val-tRNA(Val) + 25 Ile-tRNA(Ile) + 35 Leu-tRNA(Leu) + 6 Trp-tRNA(Trp) + 13 Met-tRNA(Met) + 3 Cys-tRNA(Cys) + 11 His-tRNA(His) + 11 Tyr-tRNA(Tyr) + 40 Ala-tRNA(Ala) + 21 Asn-tRNA(Asn) + 8 Gln-tRNA(Gln) + 15 Gly-tRNA(Gly) + 36 Lys-tRNA(Lys) + 29 Phe-tRNA(Phe) + 12 Pro-tRNA(Pro) + 21 Ser-tRNA(Ser) + 16 Thr-tRNA(Thr) + 22 Asp-tRNA(Asp) + 16 s_0428 + 45 s_0748 -> 1626 H+ + 813 ADP + 1626 phosphate + 813 GDP + 21 tRNA(Val), cytoplasmic + 25 tRNA(Ile), cytoplasmic + 35 tRNA(Leu), cytoplasmic + 6 tRNA(Trp), cytoplasmic + 13 tRNA(Met), cytoplasmic + 3 tRNA(Cys), cytoplasmic + 11 tRNA(His), cytoplasmic + 11 tRNA(Tyr), cytoplasmic + 40 tRNA(Ala), cytoplasmic + 21 tRNA(Asn), cytoplasmic + 8 tRNA(Gln), cytoplasmic + 15 tRNA(Gly), cytoplasmic + 36 tRNA(Lys), cytoplasmic + 29 tRNA(Phe), cytoplasmic + 12 tRNA(Pro), cytoplasmic + 21 tRNA(Ser), cytoplasmic + 16 tRNA(Thr), cytoplasmic + 22 tRNA(Asp), cytoplasmic + KLMA 30199 peptide + 16 s_1583 + 45 s_1591 | cytoplasm | - | - | -
r_KLMA_30203_peptide_translation | 1033 ATP + 2066 H2O + 1033 GTP + 30 Val-tRNA(Val) + 25 Ile-tRNA(Ile) + 55 Leu-tRNA(Leu) + 7 Trp-tRNA(Trp) + 14 Met-tRNA(Met) + 8 Cys-tRNA(Cys) + 11 His-tRNA(His) + 29 Tyr-tRNA(Tyr) + 24 Ala-tRNA(Ala) + 24 Asn-tRNA(Asn) + 27 Gln-tRNA(Gln) + 23 Gly-tRNA(Gly) + 39 Lys-tRNA(Lys) + 28 Phe-tRNA(Phe) + 25 Pro-tRNA(Pro) + 31 Ser-tRNA(Ser) + 33 Thr-tRNA(Thr) + 31 Asp-tRNA(Asp) + 22 s_0428 + 30 s_0748 -> 2066 H+ + 1033 ADP + 2066 phosphate + 1033 GDP + 30 tRNA(Val), cytoplasmic + 25 tRNA(Ile), cytoplasmic + 55 tRNA(Leu), cytoplasmic + 7 tRNA(Trp), cytoplasmic + 14 tRNA(Met), cytoplasmic + 8 tRNA(Cys), cytoplasmic + 11 tRNA(His), cytoplasmic + 29 tRNA(Tyr), cytoplasmic + 24 tRNA(Ala), cytoplasmic + 24 tRNA(Asn), cytoplasmic + 27 tRNA(Gln), cytoplasmic + 23 tRNA(Gly), cytoplasmic + 39 tRNA(Lys), cytoplasmic + 28 tRNA(Phe), cytoplasmic + 25 tRNA(Pro), cytoplasmic + 31 tRNA(Ser), cytoplasmic + 33 tRNA(Thr), cytoplasmic + 31 tRNA(Asp), cytoplasmic + KLMA 30203 peptide + 22 s_1583 + 30 s_1591 | cytoplasm | - | - | -
r_KLMA_30204_peptide_translation | 1003 ATP + 2006 H2O + 1003 GTP + 49 Val-tRNA(Val) + 35 Ile-tRNA(Ile) + 49 Leu-tRNA(Leu) + 2 Trp-tRNA(Trp) + 12 Met-tRNA(Met) + 7 Cys-tRNA(Cys) + 9 His-tRNA(His) + 16 Tyr-tRNA(Tyr) + 34 Ala-tRNA(Ala) + 26 Asn-tRNA(Asn) + 10 Gln-tRNA(Gln) + 39 Gly-tRNA(Gly) + 33 Lys-tRNA(Lys) + 26 Phe-tRNA(Phe) + 28 Pro-tRNA(Pro) + 26 Ser-tRNA(Ser) + 20 Thr-tRNA(Thr) + 29 Asp-tRNA(Asp) + 23 s_0428 + 28 s_0748 -> 2006 H+ + 1003 ADP + 2006 phosphate + 1003 GDP + 49 tRNA(Val), cytoplasmic + 35 tRNA(Ile), cytoplasmic + 49 tRNA(Leu), cytoplasmic + 2 tRNA(Trp), cytoplasmic + 12 tRNA(Met), cytoplasmic + 7 tRNA(Cys), cytoplasmic + 9 tRNA(His), cytoplasmic + 16 tRNA(Tyr), cytoplasmic + 34 tRNA(Ala), cytoplasmic + 26 tRNA(Asn), cytoplasmic + 10 tRNA(Gln), cytoplasmic + 39 tRNA(Gly), cytoplasmic + 33 tRNA(Lys), cytoplasmic + 26 tRNA(Phe), cytoplasmic + 28 tRNA(Pro), cytoplasmic + 26 tRNA(Ser), cytoplasmic + 20 tRNA(Thr), cytoplasmic + 29 tRNA(Asp), cytoplasmic + KLMA 30204 peptide + 23 s_1583 + 28 s_1591 | cytoplasm | - | - | -
r_KLMA_30208_peptide_translation | 221 ATP + 442 H2O + 221 GTP + 5 Val-tRNA(Val) + 6 Ile-tRNA(Ile) + 10 Leu-tRNA(Leu) + 2 Trp-tRNA(Trp) + 4 Met-tRNA(Met) + Cys-tRNA(Cys) + 2 His-tRNA(His) + 2 Tyr-tRNA(Tyr) + 4 Ala-tRNA(Ala) + 8 Asn-tRNA(Asn) + 3 Gln-tRNA(Gln) + 7 Gly-tRNA(Gly) + 9 Lys-tRNA(Lys) + 10 Phe-tRNA(Phe) + Pro-tRNA(Pro) + 11 Ser-tRNA(Ser) + 8 Thr-tRNA(Thr) + 8 Asp-tRNA(Asp) + 4 s_0428 + 5 s_0748 -> 442 H+ + 221 ADP + 442 phosphate + 221 GDP + 5 tRNA(Val), cytoplasmic + 6 tRNA(Ile), cytoplasmic + 10 tRNA(Leu), cytoplasmic + 2 tRNA(Trp), cytoplasmic + 4 tRNA(Met), cytoplasmic + tRNA(Cys), cytoplasmic + 2 tRNA(His), cytoplasmic + 2 tRNA(Tyr), cytoplasmic + 4 tRNA(Ala), cytoplasmic + 8 tRNA(Asn), cytoplasmic + 3 tRNA(Gln), cytoplasmic + 7 tRNA(Gly), cytoplasmic + 9 tRNA(Lys), cytoplasmic + 10 tRNA(Phe), cytoplasmic + tRNA(Pro), cytoplasmic + 11 tRNA(Ser), cytoplasmic + 8 tRNA(Thr), cytoplasmic + 8 tRNA(Asp), cytoplasmic + KLMA 30208 peptide + 4 s_1583 + 5 s_1591 | cytoplasm | - | - | -
r_KLMA_30211_peptide_translation | 797 ATP + 1594 H2O + 797 GTP + 31 Val-tRNA(Val) + 21 Ile-tRNA(Ile) + 38 Leu-tRNA(Leu) + Trp-tRNA(Trp) + 9 Met-tRNA(Met) + 3 Cys-tRNA(Cys) + 6 His-tRNA(His) + 14 Tyr-tRNA(Tyr) + 31 Ala-tRNA(Ala) + 18 Asn-tRNA(Asn) + 18 Gln-tRNA(Gln) + 27 Gly-tRNA(Gly) + 43 Lys-tRNA(Lys) + 16 Phe-tRNA(Phe) + 26 Pro-tRNA(Pro) + 20 Ser-tRNA(Ser) + 14 Thr-tRNA(Thr) + 22 Asp-tRNA(Asp) + 9 s_0428 + 31 s_0748 -> 1594 H+ + 797 ADP + 1594 phosphate + 797 GDP + 31 tRNA(Val), cytoplasmic + 21 tRNA(Ile), cytoplasmic + 38 tRNA(Leu), cytoplasmic + tRNA(Trp), cytoplasmic + 9 tRNA(Met), cytoplasmic + 3 tRNA(Cys), cytoplasmic + 6 tRNA(His), cytoplasmic + 14 tRNA(Tyr), cytoplasmic + 31 tRNA(Ala), cytoplasmic + 18 tRNA(Asn), cytoplasmic + 18 tRNA(Gln), cytoplasmic + 27 tRNA(Gly), cytoplasmic + 43 tRNA(Lys), cytoplasmic + 16 tRNA(Phe), cytoplasmic + 26 tRNA(Pro), cytoplasmic + 20 tRNA(Ser), cytoplasmic + 14 tRNA(Thr), cytoplasmic + 22 tRNA(Asp), cytoplasmic + KLMA 30211 peptide + 9 s_1583 + 31 s_1591 | cytoplasm | - | - | -
r_KLMA_30221_peptide_translation | 1081 ATP + 2162 H2O + 1081 GTP + 36 Val-tRNA(Val) + 29 Ile-tRNA(Ile) + 51 Leu-tRNA(Leu) + 16 Trp-tRNA(Trp) + 21 Met-tRNA(Met) + 2 Cys-tRNA(Cys) + 25 His-tRNA(His) + 19 Tyr-tRNA(Tyr) + 20 Ala-tRNA(Ala) + 23 Asn-tRNA(Asn) + 15 Gln-tRNA(Gln) + 18 Gly-tRNA(Gly) + 33 Lys-tRNA(Lys) + 36 Phe-tRNA(Phe) + 25 Pro-tRNA(Pro) + 41 Ser-tRNA(Ser) + 28 Thr-tRNA(Thr) + 43 Asp-tRNA(Asp) + 30 s_0428 + 29 s_0748 -> 2162 H+ + 1081 ADP + 2162 phosphate + 1081 GDP + 36 tRNA(Val), cytoplasmic + 29 tRNA(Ile), cytoplasmic + 51 tRNA(Leu), cytoplasmic + 16 tRNA(Trp), cytoplasmic + 21 tRNA(Met), cytoplasmic + 2 tRNA(Cys), cytoplasmic + 25 tRNA(His), cytoplasmic + 19 tRNA(Tyr), cytoplasmic + 20 tRNA(Ala), cytoplasmic + 23 tRNA(Asn), cytoplasmic + 15 tRNA(Gln), cytoplasmic + 18 tRNA(Gly), cytoplasmic + 33 tRNA(Lys), cytoplasmic + 36 tRNA(Phe), cytoplasmic + 25 tRNA(Pro), cytoplasmic + 41 tRNA(Ser), cytoplasmic + 28 tRNA(Thr), cytoplasmic + 43 tRNA(Asp), cytoplasmic + KLMA 30221 peptide + 30 s_1583 + 29 s_1591 | cytoplasm | - | - | -
r_KLMA_30224_peptide_translation | 877 ATP + 1754 H2O + 877 GTP + 25 Val-tRNA(Val) + 21 Ile-tRNA(Ile) + 43 Leu-tRNA(Leu) + 5 Trp-tRNA(Trp) + 11 Met-tRNA(Met) + 2 Cys-tRNA(Cys) + 11 His-tRNA(His) + 10 Tyr-tRNA(Tyr) + 22 Ala-tRNA(Ala) + 23 Asn-tRNA(Asn) + 26 Gln-tRNA(Gln) + 21 Gly-tRNA(Gly) + 35 Lys-tRNA(Lys) + 17 Phe-tRNA(Phe) + 25 Pro-tRNA(Pro) + 53 Ser-tRNA(Ser) + 26 Thr-tRNA(Thr) + 18 Asp-tRNA(Asp) + 23 s_0428 + 21 s_0748 -> 1754 H+ + 877 ADP + 1754 phosphate + 877 GDP + 25 tRNA(Val), cytoplasmic + 21 tRNA(Ile), cytoplasmic + 43 tRNA(Leu), cytoplasmic + 5 tRNA(Trp), cytoplasmic + 11 tRNA(Met), cytoplasmic + 2 tRNA(Cys), cytoplasmic + 11 tRNA(His), cytoplasmic + 10 tRNA(Tyr), cytoplasmic + 22 tRNA(Ala), cytoplasmic + 23 tRNA(Asn), cytoplasmic + 26 tRNA(Gln), cytoplasmic + 21 tRNA(Gly), cytoplasmic + 35 tRNA(Lys), cytoplasmic + 17 tRNA(Phe), cytoplasmic + 25 tRNA(Pro), cytoplasmic + 53 tRNA(Ser), cytoplasmic + 26 tRNA(Thr), cytoplasmic + 18 tRNA(Asp), cytoplasmic + KLMA 30224 peptide + 23 s_1583 + 21 s_1591 | cytoplasm | - | - | -
r_KLMA_30225_peptide_translation | 683 ATP + 1366 H2O + 683 GTP + 21 Val-tRNA(Val) + 23 Ile-tRNA(Ile) + 26 Leu-tRNA(Leu) + 3 Trp-tRNA(Trp) + 15 Met-tRNA(Met) + 5 Cys-tRNA(Cys) + 9 His-tRNA(His) + 9 Tyr-tRNA(Tyr) + 22 Ala-tRNA(Ala) + 14 Asn-tRNA(Asn) + 13 Gln-tRNA(Gln) + 20 Gly-tRNA(Gly) + 23 Lys-tRNA(Lys) + 21 Phe-tRNA(Phe) + 20 Pro-tRNA(Pro) + 22 Ser-tRNA(Ser) + 19 Thr-tRNA(Thr) + 15 Asp-tRNA(Asp) + 15 s_0428 + 26 s_0748 -> 1366 H+ + 683 ADP + 1366 phosphate + 683 GDP + 21 tRNA(Val), cytoplasmic + 23 tRNA(Ile), cytoplasmic + 26 tRNA(Leu), cytoplasmic + 3 tRNA(Trp), cytoplasmic + 15 tRNA(Met), cytoplasmic + 5 tRNA(Cys), cytoplasmic + 9 tRNA(His), cytoplasmic + 9 tRNA(Tyr), cytoplasmic + 22 tRNA(Ala), cytoplasmic + 14 tRNA(Asn), cytoplasmic + 13 tRNA(Gln), cytoplasmic + 20 tRNA(Gly), cytoplasmic + 23 tRNA(Lys), cytoplasmic + 21 tRNA(Phe), cytoplasmic + 20 tRNA(Pro), cytoplasmic + 22 tRNA(Ser), cytoplasmic + 19 tRNA(Thr), cytoplasmic + 15 tRNA(Asp), cytoplasmic + KLMA 30225 peptide + 15 s_1583 + 26 s_1591 | cytoplasm | - | - | -
r_KLMA_30227_peptide_translation | 3853 ATP + 7706 H2O + 3853 GTP + 104 Val-tRNA(Val) + 119 Ile-tRNA(Ile) + 207 Leu-tRNA(Leu) + 12 Trp-tRNA(Trp) + 41 Met-tRNA(Met) + 16 Cys-tRNA(Cys) + 53 His-tRNA(His) + 43 Tyr-tRNA(Tyr) + 93 Ala-tRNA(Ala) + 151 Asn-tRNA(Asn) + 73 Gln-tRNA(Gln) + 92 Gly-tRNA(Gly) + 129 Lys-tRNA(Lys) + 66 Phe-tRNA(Phe) + 80 Pro-tRNA(Pro) + 218 Ser-tRNA(Ser) + 132 Thr-tRNA(Thr) + 127 Asp-tRNA(Asp) + 78 s_0428 + 92 s_0748 -> 7706 H+ + 3853 ADP + 7706 phosphate + 3853 GDP + 104 tRNA(Val), cytoplasmic + 119 tRNA(Ile), cytoplasmic + 207 tRNA(Leu), cytoplasmic + 12 tRNA(Trp), cytoplasmic + 41 tRNA(Met), cytoplasmic + 16 tRNA(Cys), cytoplasmic + 53 tRNA(His), cytoplasmic + 43 tRNA(Tyr), cytoplasmic + 93 tRNA(Ala), cytoplasmic + 151 tRNA(Asn), cytoplasmic + 73 tRNA(Gln), cytoplasmic + 92 tRNA(Gly), cytoplasmic + 129 tRNA(Lys), cytoplasmic + 66 tRNA(Phe), cytoplasmic + 80 tRNA(Pro), cytoplasmic + 218 tRNA(Ser), cytoplasmic + 132 tRNA(Thr), cytoplasmic + 127 tRNA(Asp), cytoplasmic + KLMA 30227 peptide + 78 s_1583 + 92 s_1591 | cytoplasm | - | - | -
r_KLMA_30233_peptide_translation | 1493 ATP + 2986 H2O + 1493 GTP + 53 Val-tRNA(Val) + 40 Ile-tRNA(Ile) + 77 Leu-tRNA(Leu) + 24 Trp-tRNA(Trp) + 25 Met-tRNA(Met) + 11 Cys-tRNA(Cys) + 20 His-tRNA(His) + 36 Tyr-tRNA(Tyr) + 37 Ala-tRNA(Ala) + 37 Asn-tRNA(Asn) + 18 Gln-tRNA(Gln) + 51 Gly-tRNA(Gly) + 38 Lys-tRNA(Lys) + 49 Phe-tRNA(Phe) + 35 Pro-tRNA(Pro) + 55 Ser-tRNA(Ser) + 40 Thr-tRNA(Thr) + 39 Asp-tRNA(Asp) + 31 s_0428 + 30 s_0748 -> 2986 H+ + 1493 ADP + 2986 phosphate + 1493 GDP + 53 tRNA(Val), cytoplasmic + 40 tRNA(Ile), cytoplasmic + 77 tRNA(Leu), cytoplasmic + 24 tRNA(Trp), cytoplasmic + 25 tRNA(Met), cytoplasmic + 11 tRNA(Cys), cytoplasmic + 20 tRNA(His), cytoplasmic + 36 tRNA(Tyr), cytoplasmic + 37 tRNA(Ala), cytoplasmic + 37 tRNA(Asn), cytoplasmic + 18 tRNA(Gln), cytoplasmic + 51 tRNA(Gly), cytoplasmic + 38 tRNA(Lys), cytoplasmic + 49 tRNA(Phe), cytoplasmic + 35 tRNA(Pro), cytoplasmic + 55 tRNA(Ser), cytoplasmic + 40 tRNA(Thr), cytoplasmic + 39 tRNA(Asp), cytoplasmic + KLMA 30233 peptide + 31 s_1583 + 30 s_1591 | cytoplasm | - | - | -
r_KLMA_30234_peptide_translation | 861 ATP + 1722 H2O + 861 GTP + 38 Val-tRNA(Val) + 41 Ile-tRNA(Ile) + 54 Leu-tRNA(Leu) + 7 Trp-tRNA(Trp) + 12 Met-tRNA(Met) + 4 Cys-tRNA(Cys) + 10 His-tRNA(His) + 14 Tyr-tRNA(Tyr) + 27 Ala-tRNA(Ala) + 19 Asn-tRNA(Asn) + 12 Gln-tRNA(Gln) + 22 Gly-tRNA(Gly) + 11 Lys-tRNA(Lys) + 36 Phe-tRNA(Phe) + 10 Pro-tRNA(Pro) + 43 Ser-tRNA(Ser) + 27 Thr-tRNA(Thr) + 17 Asp-tRNA(Asp) + 12 s_0428 + 14 s_0748 -> 1722 H+ + 861 ADP + 1722 phosphate + 861 GDP + 38 tRNA(Val), cytoplasmic + 41 tRNA(Ile), cytoplasmic + 54 tRNA(Leu), cytoplasmic + 7 tRNA(Trp), cytoplasmic + 12 tRNA(Met), cytoplasmic + 4 tRNA(Cys), cytoplasmic + 10 tRNA(His), cytoplasmic + 14 tRNA(Tyr), cytoplasmic + 27 tRNA(Ala), cytoplasmic + 19 tRNA(Asn), cytoplasmic + 12 tRNA(Gln), cytoplasmic + 22 tRNA(Gly), cytoplasmic + 11 tRNA(Lys), cytoplasmic + 36 tRNA(Phe), cytoplasmic + 10 tRNA(Pro), cytoplasmic + 43 tRNA(Ser), cytoplasmic + 27 tRNA(Thr), cytoplasmic + 17 tRNA(Asp), cytoplasmic + KLMA 30234 peptide + 12 s_1583 + 14 s_1591 | cytoplasm | - | - | -
r_KLMA_30243_peptide_translation | 581 ATP + 1162 H2O + 581 GTP + 17 Val-tRNA(Val) + 16 Ile-tRNA(Ile) + 26 Leu-tRNA(Leu) + 4 Trp-tRNA(Trp) + 8 Met-tRNA(Met) + 5 Cys-tRNA(Cys) + 11 His-tRNA(His) + 10 Tyr-tRNA(Tyr) + 18 Ala-tRNA(Ala) + 20 Asn-tRNA(Asn) + 6 Gln-tRNA(Gln) + 20 Gly-tRNA(Gly) + 19 Lys-tRNA(Lys) + 9 Phe-tRNA(Phe) + 6 Pro-tRNA(Pro) + 15 Ser-tRNA(Ser) + 27 Thr-tRNA(Thr) + 17 Asp-tRNA(Asp) + 16 s_0428 + 20 s_0748 -> 1162 H+ + 581 ADP + 1162 phosphate + 581 GDP + 17 tRNA(Val), cytoplasmic + 16 tRNA(Ile), cytoplasmic + 26 tRNA(Leu), cytoplasmic + 4 tRNA(Trp), cytoplasmic + 8 tRNA(Met), cytoplasmic + 5 tRNA(Cys), cytoplasmic + 11 tRNA(His), cytoplasmic + 10 tRNA(Tyr), cytoplasmic + 18 tRNA(Ala), cytoplasmic + 20 tRNA(Asn), cytoplasmic + 6 tRNA(Gln), cytoplasmic + 20 tRNA(Gly), cytoplasmic + 19 tRNA(Lys), cytoplasmic + 9 tRNA(Phe), cytoplasmic + 6 tRNA(Pro), cytoplasmic + 15 tRNA(Ser), cytoplasmic + 27 tRNA(Thr), cytoplasmic + 17 tRNA(Asp), cytoplasmic + KLMA 30243 peptide + 16 s_1583 + 20 s_1591 | cytoplasm | - | - | -
r_KLMA_30247_peptide_translation | 1525 ATP + 3050 H2O + 1525 GTP + 62 Val-tRNA(Val) + 40 Ile-tRNA(Ile) + 69 Leu-tRNA(Leu) + 8 Trp-tRNA(Trp) + 20 Met-tRNA(Met) + 11 Cys-tRNA(Cys) + 17 His-tRNA(His) + 30 Tyr-tRNA(Tyr) + 47 Ala-tRNA(Ala) + 35 Asn-tRNA(Asn) + 20 Gln-tRNA(Gln) + 34 Gly-tRNA(Gly) + 56 Lys-tRNA(Lys) + 34 Phe-tRNA(Phe) + 45 Pro-tRNA(Pro) + 58 Ser-tRNA(Ser) + 44 Thr-tRNA(Thr) + 43 Asp-tRNA(Asp) + 43 s_0428 + 46 s_0748 -> 3050 H+ + 1525 ADP + 3050 phosphate + 1525 GDP + 62 tRNA(Val), cytoplasmic + 40 tRNA(Ile), cytoplasmic + 69 tRNA(Leu), cytoplasmic + 8 tRNA(Trp), cytoplasmic + 20 tRNA(Met), cytoplasmic + 11 tRNA(Cys), cytoplasmic + 17 tRNA(His), cytoplasmic + 30 tRNA(Tyr), cytoplasmic + 47 tRNA(Ala), cytoplasmic + 35 tRNA(Asn), cytoplasmic + 20 tRNA(Gln), cytoplasmic + 34 tRNA(Gly), cytoplasmic + 56 tRNA(Lys), cytoplasmic + 34 tRNA(Phe), cytoplasmic + 45 tRNA(Pro), cytoplasmic + 58 tRNA(Ser), cytoplasmic + 44 tRNA(Thr), cytoplasmic + 43 tRNA(Asp), cytoplasmic + KLMA 30247 peptide + 43 s_1583 + 46 s_1591 | cytoplasm | - | - | -
r_KLMA_30250_peptide_translation | 1233 ATP + 2466 H2O + 1233 GTP + 47 Val-tRNA(Val) + 39 Ile-tRNA(Ile) + 70 Leu-tRNA(Leu) + 3 Trp-tRNA(Trp) + 11 Met-tRNA(Met) + 6 Cys-tRNA(Cys) + 12 His-tRNA(His) + 13 Tyr-tRNA(Tyr) + 31 Ala-tRNA(Ala) + 26 Asn-tRNA(Asn) + 36 Gln-tRNA(Gln) + 46 Gly-tRNA(Gly) + 35 Lys-tRNA(Lys) + 21 Phe-tRNA(Phe) + 26 Pro-tRNA(Pro) + 54 Ser-tRNA(Ser) + 39 Thr-tRNA(Thr) + 30 Asp-tRNA(Asp) + 28 s_0428 + 43 s_0748 -> 2466 H+ + 1233 ADP + 2466 phosphate + 1233 GDP + 47 tRNA(Val), cytoplasmic + 39 tRNA(Ile), cytoplasmic + 70 tRNA(Leu), cytoplasmic + 3 tRNA(Trp), cytoplasmic + 11 tRNA(Met), cytoplasmic + 6 tRNA(Cys), cytoplasmic + 12 tRNA(His), cytoplasmic + 13 tRNA(Tyr), cytoplasmic + 31 tRNA(Ala), cytoplasmic + 26 tRNA(Asn), cytoplasmic + 36 tRNA(Gln), cytoplasmic + 46 tRNA(Gly), cytoplasmic + 35 tRNA(Lys), cytoplasmic + 21 tRNA(Phe), cytoplasmic + 26 tRNA(Pro), cytoplasmic + 54 tRNA(Ser), cytoplasmic + 39 tRNA(Thr), cytoplasmic + 30 tRNA(Asp), cytoplasmic + KLMA 30250 peptide + 28 s_1583 + 43 s_1591 | cytoplasm | - | - | -
r_KLMA_30254_peptide_translation | 1405 ATP + 2810 H2O + 1405 GTP + 39 Val-tRNA(Val) + 34 Ile-tRNA(Ile) + 46 Leu-tRNA(Leu) + 6 Trp-tRNA(Trp) + 15 Met-tRNA(Met) + Cys-tRNA(Cys) + 19 His-tRNA(His) + 5 Tyr-tRNA(Tyr) + 76 Ala-tRNA(Ala) + 35 Asn-tRNA(Asn) + 29 Gln-tRNA(Gln) + 52 Gly-tRNA(Gly) + 39 Lys-tRNA(Lys) + 13 Phe-tRNA(Phe) + 51 Pro-tRNA(Pro) + 68 Ser-tRNA(Ser) + 42 Thr-tRNA(Thr) + 65 Asp-tRNA(Asp) + 22 s_0428 + 45 s_0748 -> 2810 H+ + 1405 ADP + 2810 phosphate + 1405 GDP + 39 tRNA(Val), cytoplasmic + 34 tRNA(Ile), cytoplasmic + 46 tRNA(Leu), cytoplasmic + 6 tRNA(Trp), cytoplasmic + 15 tRNA(Met), cytoplasmic + tRNA(Cys), cytoplasmic + 19 tRNA(His), cytoplasmic + 5 tRNA(Tyr), cytoplasmic + 76 tRNA(Ala), cytoplasmic + 35 tRNA(Asn), cytoplasmic + 29 tRNA(Gln), cytoplasmic + 52 tRNA(Gly), cytoplasmic + 39 tRNA(Lys), cytoplasmic + 13 tRNA(Phe), cytoplasmic + 51 tRNA(Pro), cytoplasmic + 68 tRNA(Ser), cytoplasmic + 42 tRNA(Thr), cytoplasmic + 65 tRNA(Asp), cytoplasmic + KLMA 30254 peptide + 22 s_1583 + 45 s_1591 | cytoplasm | - | - | -